AGORA 1.03 Lactobacillus gasseri ATCC 33323: Pentose phosphate pathway
Organism: Lactobacillus gasseri ATCC 33323
13 reactions and 12 genes.

reaction | equation | compartment | EC | gene rule | PMID
DRBK: Deoxyribokinase | ATP + 2-deoxy-D-ribose -> 2-deoxy-D-ribose 5-phosphate(2-) + ADP + H+ | cytosol | 2.7.1.15 | 324831.17.peg.548 | -
G6PBDH: beta-D-Glucose-6-phosphateNADP+ 1-oxoreductase | beta-D-glucose 6-phosphate + NADP+ <-> 6-phospho-D-glucono-1,5-lactone + H+ + NADPH | cytosol | 1.1.1.363, 1.1.1.49 | 324831.17.peg.409 | -
G6PDH2r: Glucose 6-Phosphate Dehydrogenase | D-Glucose 6-phosphate + NADP+ <-> 6-phospho-D-glucono-1,5-lactone + H+ + NADPH | cytosol | 1.1.1.363, 1.1.1.49 | 324831.17.peg.409 | -
PGL: 6-Phosphogluconolactonase | 6-phospho-D-glucono-1,5-lactone + H2O -> 6-Phospho-D-gluconate + H+ | cytosol | 3.1.1.31 | 324831.17.peg.1342 | -
GND: Phosphogluconate Dehydrogenase | 6-Phospho-D-gluconate + NADP+ -> CO2 + NADPH + D-ribulose 5-phosphate(2-) | cytosol | 1.1.1.351, 1.1.1.44 | 324831.17.peg.1832 | -
RPE: Ribulose 5-Phosphate 3-Epimerase | D-ribulose 5-phosphate(2-) <-> D-xylulose 5-phosphate(2-) | cytosol | 5.1.3.1 | 324831.17.peg.756 | -
XU5PG3PL: D-Xylulose 5-phosphate D-glyceraldehyde-3-phosphate-lyase | phosphate + D-xylulose 5-phosphate(2-) -> Acetyl phosphate + Glyceraldehyde 3-phosphate + H2O | cytosol | - | 324831.17.peg.554 | -
RPI: Ribose-5-Phosphate Isomerase | alpha-D-Ribose 5-phosphate <-> D-ribulose 5-phosphate(2-) | cytosol | 5.3.1.6 | 324831.17.peg.549 | -
GNK: gluconokinase | ATP + D-gluconate -> 6-Phospho-D-gluconate + ADP + H+ | cytosol | 2.7.1.12 | 324831.17.peg.340 | -
PFK_3: ATPSedoheptulose 7-phosphate 1-phosphotransferase | ATP + Sedoheptulose 7-phosphate -> ADP + H+ + Sedoheptulose 1,7-bisphosphate | cytosol | 2.7.1, 2.7.1.11 | 324831.17.peg.870 | -
FBA3: Sedoheptulose 1,7-bisphosphate D-glyceraldehyde-3-phosphate-lyase | Sedoheptulose 1,7-bisphosphate <-> Dihydroxyacetone phosphate + D-Erythrose 4-phosphate | cytosol | 4.1.2, 4.1.2.13 | 324831.17.peg.456 | -
RBK: Ribokinase | ATP + D-ribose -> ADP + H+ + alpha-D-Ribose 5-phosphate | cytosol | 2.7.1.15 | 324831.17.peg.548 | -
PRPPS: Phosphoribosylpyrophosphate Synthetase | ATP + alpha-D-Ribose 5-phosphate <-> AMP + H+ + 5-Phospho-alpha-D-ribose 1-diphosphate | cytosol | 2.7.6.1 | 324831.17.peg.100 or 324831.17.peg.209 | -